EMBL GEMs Pyramidobacter piscolens W5455: Transport, Outer Membrane
Organism: Pyramidobacter piscolens W5455
15 reactions and 5 genes.
The model file names no subsystems; reactions are grouped by the subsystem or pathway that their identifiers have in BiGG, VMH, KEGG or MetaCyc, so a group may be only a fragment of its pathway.

reaction | equation | compartment | EC | gene rule | PMID
3-methylbutanoic acid transport via diffusion (extracellular to periplasm) | 3-Methylbutanoic acid [extracellular space] <=> 3-Methylbutanoic acid [periplasm] | several | - | - | -
Fatty acid (dodecanoate) transport via facilitated irreversible diffusion (extracellular to periplasm) | Dodecanoate (n-C12:0) [extracellular space] => Dodecanoate (n-C12:0) [periplasm] | several | - | WP_009163868.1 | -
Fe-enterobactin transport via ton system (extracellular) | Fe-enterobactin [extracellular space] + H+ [periplasm] => H+ [cytosol] + Fe-enterobactin [periplasm] | several | - | - | -
Guanine transport via diffusion (extracellular to periplasm) | Guanine [extracellular space] <=> Guanine [periplasm] | several | - | - | -
Hexadecanoate transport via facilitated irreversible diffusion (extracellular to periplasm) | Hexadecanoate (n-C16:0) [extracellular space] => Hexadecanoate (n-C16:0) [periplasm] | several | - | WP_009163868.1 | -
Hexadecenoate transport via facilitated irreversible diffusion (extracellular to periplasm) | Hexadecenoate (n-C16:1) [extracellular space] => Hexadecenoate (n-C16:1) [periplasm] | several | - | WP_009163868.1 | -
KDO(2)-lipid IV A transport via vector (periplasm to extracellular) | KDO(2)-lipid IV(A) [periplasm] => KDO(2)-lipid IV(A) [extracellular space] | several | - | - | -
Octadecenoate (n-C18:1) transport via facilitated irreversible diffusion (extracellular to periplasm) | Octadecenoate (n-C18:1) [extracellular space] => Octadecenoate (n-C18:1) [periplasm] | several | - | WP_009163868.1 | -
Protoheme transport irreversible out via diffusion (periplasm to extracellular) | Protoheme [periplasm] => Protoheme [extracellular space] | several | - | - | -
Tetradecanoate transport via facilitated irreversible diffusion (extracellular to periplasm) | Tetradecanoate (n-C14:0) [extracellular space] => Tetradecanoate (n-C14:0) [periplasm] | several | - | WP_009163868.1 | -
Tetradecenoate transport via facilitated irreversible diffusion (extracellular to periplasm) | Tetradecenoate (n-C14:1) [extracellular space] => Tetradecenoate (n-C14:1) [periplasm] | several | - | WP_009163868.1 | -
Novobiocin transport via diffusion (extracellular to periplasm) | Novobiocin [extracellular space] <=> Novobiocin [periplasm] | several | - | none (spontaneous) | -
Novobiocin transport via TolC system | H+ [periplasm] + Novobiocin [periplasm] => H+ [cytosol] + Novobiocin [extracellular space] | several | - | (WP_009165114.1 and MWL86_RS07985 [WP_009165983_1] and WP_009166211.1) or (MWL86_RS07985 [WP_009165983_1] and WP_009166211.1 and WP_083798228.1) | -
Rifampin transport via diffusion (extracellular to periplasm) | Rifampin [extracellular space] <=> Rifampin [periplasm] | several | - | none (spontaneous) | -
Rifampin transport via TolC system | H+ [periplasm] + Rifampin [periplasm] => H+ [cytosol] + Rifampin [extracellular space] | several | - | (WP_009165114.1 and MWL86_RS07985 [WP_009165983_1] and WP_009166211.1) or (MWL86_RS07985 [WP_009165983_1] and WP_009166211.1 and WP_083798228.1) | -

Genes: WP_009163868.1, WP_009165114.1, MWL86_RS07985, WP_009166211.1, WP_083798228.1